One subsystem of Staphylococcus_aureus_subsp._aureus_JH1_SEED_model (yw595/SEED), a genome-scale metabolic model of Staphylococcus aureus subsp. aureus JH1: 4 reactions and 5 genes.

- NAD + L-Homoserine <=> NADH + H+ + L-Aspartate4-semialdehyde in the cytosol. L-Homoserine:NAD+ oxidoreductase (EC 1.1.1.3), encoded by peg.377.
- H2O + O-Phospho-L-homoserine => Phosphate + H+ + L-Threonine in the cytosol. O-Phospho-L-homoserine phospho-lyase (adding water) (EC 4.2.99.2), encoded by peg.376.
- ATP + L-Aspartate + H+ <=> ADP + 4-Phospho-L-aspartate in the cytosol. ATP:L-aspartate 4-phosphotransferase (EC 2.7.2.4), encoded by (peg.1262) or (peg.1653).
- NADPH + 4-Phospho-L-aspartate => NADP + Phosphate + L-Aspartate4-semialdehyde in the cytosol. L-Aspartate-4-semialdehyde:NADP+ oxidoreductase (phosphorylating) (EC 1.2.1.11), encoded by peg.1261.

Subsystem: Threonine and Homoserine Biosynthesis